One subsystem of Mada106 (Talon-Jost/SynCom), a genome-scale metabolic model of an organism or community that the file does not name: 5 reactions and 2 genes.

- NAD + L-Threonine -> H+ + NADH + L-2-Amino-acetoacetate in the cytosol. L-Threonine:NAD+ oxidoreductase (EC 1.1.1.103), encoded by gnl_DSMZ_unitig_0_quiver_consensus_1554306_1553263.
- H2O + O2 + Tyramine -> H2O2 + NH3 + 4-Hydroxyphenylacetaldehyde in the cytosol. Tyramine:oxygen oxidoreductase(deaminating)(flavin-containing) (EC 1.4.3.4, 1.4.3.9), encoded by gnl_DSMZ_unitig_0_quiver_consensus_1225161_1226444.
- H2O + O2 + Aminoacetone -> H2O2 + NH3 + 2-Oxopropanal in the cytosol. Aminoacetone:oxygen oxidoreductase(deaminating)(flavin-containing) (EC 1.4.3.4, 1.4.3.9), encoded by gnl_DSMZ_unitig_0_quiver_consensus_1225161_1226444.
- H2O + O2 + Phenethylamine -> H2O2 + NH3 + alpha-Tolualdehyde in the cytosol. Phenethylamine:oxygen oxidoreductase (deaminating) (EC 1.4.3.4, 1.4.3.9), encoded by gnl_DSMZ_unitig_0_quiver_consensus_1225161_1226444.
- H2O + O2 + Dopamine -> H2O2 + NH3 + Protocatechuatealdehyde in the cytosol. 4-(2-Aminoethyl)-1,2-benzenediol:oxygen oxidoreductase(deaminating)(flavin-containing) (EC 1.4.3.4, 1.4.3.9), encoded by gnl_DSMZ_unitig_0_quiver_consensus_1225161_1226444.

Genes: gnl_DSMZ_unitig_0_quiver_consensus_1554306_1553263, gnl_DSMZ_unitig_0_quiver_consensus_1225161_1226444

Subsystem: L-threonine degradation III (to methylglyoxal)